A KEGG organism pathway
Organism: Geobacillus sp. WCH70 (Prokaryotes > Bacteria > Bacilli > Geobacillus)
Derived from the reference map by orthology, which does not show that the pathway is active here.

[Reaction sequence 1]
1) Pyruvate => (S)-2-Acetolactate. (S)-2-Acetolactate + CO2 <=> 2 Pyruvate (R00226, EC 2.2.1.6). Catalysed by acetolactate synthase I/II/III large subunit: GWCH70_2596, GWCH70_0382; acetolactate synthase I/III small subunit: GWCH70_2595.
2) (S)-2-Acetolactate <=> 3-Hydroxy-3-methyl-2-oxobutanoic acid (R05071, EC 1.1.1.86). Catalysed by ketol-acid reductoisomerase: GWCH70_2594.
3) 3-Hydroxy-3-methyl-2-oxobutanoic acid <=> (R)-2,3-Dihydroxy-3-methylbutanoate. (R)-2,3-Dihydroxy-3-methylbutanoate + NADP+ <=> 3-Hydroxy-3-methyl-2-oxobutanoic acid + NADPH + H+ (R04440, EC 1.1.1.86). Catalysed by ketol-acid reductoisomerase: GWCH70_2594.
* Alternative to steps 2-3: (S)-2-Acetolactate => (R)-2,3-Dihydroxy-3-methylbutanoate. (R)-2,3-Dihydroxy-3-methylbutanoate + NADP+ <=> (S)-2-Acetolactate + NADPH + H+ (R04439, EC 1.1.1.86). Catalysed by ketol-acid reductoisomerase: GWCH70_2594.
4) (R)-2,3-Dihydroxy-3-methylbutanoate => 3-Methyl-2-oxobutanoic acid. (R)-2,3-Dihydroxy-3-methylbutanoate <=> 3-Methyl-2-oxobutanoic acid + H2O (R04441, EC 4.2.1.9). Catalysed by dihydroxy-acid dehydratase: GWCH70_2014.
5) 3-Methyl-2-oxobutanoic acid => L-Valine. L-Valine + 2-Oxoglutarate <=> 3-Methyl-2-oxobutanoic acid + L-Glutamate (R01214, EC 2.6.1.42). Catalysed by branched-chain amino acid aminotransferase: GWCH70_2597.
6) New starting compound: 2-Oxobutanoate => (S)-2-Aceto-2-hydroxybutanoate. Pyruvate + 2-Oxobutanoate <=> (S)-2-Aceto-2-hydroxybutanoate + CO2 (R08648, EC 2.2.1.6). Catalysed by acetolactate synthase I/II/III large subunit: GWCH70_2596, GWCH70_0382; acetolactate synthase I/III small subunit: GWCH70_2595.
7) (S)-2-Aceto-2-hydroxybutanoate <=> (R)-3-Hydroxy-3-methyl-2-oxopentanoate (R05069, EC 1.1.1.86). Catalysed by ketol-acid reductoisomerase: GWCH70_2594.
8) (R)-3-Hydroxy-3-methyl-2-oxopentanoate <=> (R)-2,3-Dihydroxy-3-methylpentanoate. (R)-2,3-Dihydroxy-3-methylpentanoate + NADP+ <=> (R)-3-Hydroxy-3-methyl-2-oxopentanoate + NADPH + H+ (R05068, EC 1.1.1.86). Catalysed by ketol-acid reductoisomerase: GWCH70_2594.
9) (R)-2,3-Dihydroxy-3-methylpentanoate => (S)-3-Methyl-2-oxopentanoic acid. (R)-2,3-Dihydroxy-3-methylpentanoate <=> (S)-3-Methyl-2-oxopentanoic acid + H2O (R05070, EC 4.2.1.9). Catalysed by dihydroxy-acid dehydratase: GWCH70_2014.
10) (S)-3-Methyl-2-oxopentanoic acid => L-Isoleucine. L-Isoleucine + 2-Oxoglutarate <=> (S)-3-Methyl-2-oxopentanoic acid + L-Glutamate (R02199, EC 2.6.1.42). Catalysed by branched-chain amino acid aminotransferase: GWCH70_2597.

[Reaction sequence 2]
1) 3-Methyl-2-oxobutanoic acid + Acetyl-CoA => alpha-Isopropylmalate. alpha-Isopropylmalate + CoA <=> Acetyl-CoA + 3-Methyl-2-oxobutanoic acid + H2O (R01213, EC 2.3.3.13). Catalysed by 2-isopropylmalate synthase: GWCH70_2593.
2) alpha-Isopropylmalate <=> (2R,3S)-3-Isopropylmalate. alpha-Isopropylmalate <=> 2-Isopropylmaleate + H2O (R03968, EC 4.2.1.33). Catalysed by 3-isopropylmalate/(R)-2-methylmalate dehydratase large subunit: GWCH70_2591; 3-isopropylmalate/(R)-2-methylmalate dehydratase small subunit: GWCH70_2590. Then: (2R,3S)-3-Isopropylmalate <=> 2-Isopropylmaleate + H2O (R04001, EC 4.2.1.33). Catalysed by 3-isopropylmalate/(R)-2-methylmalate dehydratase large subunit: GWCH70_2591; 3-isopropylmalate/(R)-2-methylmalate dehydratase small subunit: GWCH70_2590.
3) (2R,3S)-3-Isopropylmalate => 4-Methyl-2-oxopentanoate. (2R,3S)-3-Isopropylmalate + NAD+ <=> (2S)-2-Isopropyl-3-oxosuccinate + NADH + H+ (R04426, EC 1.1.1.85). Catalysed by 3-isopropylmalate dehydrogenase: GWCH70_2592. Then: 4-Methyl-2-oxopentanoate + CO2 <=> (2S)-2-Isopropyl-3-oxosuccinate (R01652). Non-enzymatic.

[Reaction sequence 3 (genes listed for only part of it)]
1) Pyruvate => (R)-2-Methylmalate. Reaction R07399. No gene is listed for this step.
2) (R)-2-Methylmalate => 2-Methylmaleate. (R)-2-Methylmalate <=> 2-Methylmaleate + H2O (R03896, EC 4.2.1.35). Catalysed by 3-isopropylmalate/(R)-2-methylmalate dehydratase large subunit: GWCH70_2591; 3-isopropylmalate/(R)-2-methylmalate dehydratase small subunit: GWCH70_2590.
3) 2-Methylmaleate => D-erythro-3-Methylmalate. 2-Methylmaleate + H2O <=> D-erythro-3-Methylmalate (R03898, EC 4.2.1.35). Catalysed by 3-isopropylmalate/(R)-2-methylmalate dehydratase large subunit: GWCH70_2591; 3-isopropylmalate/(R)-2-methylmalate dehydratase small subunit: GWCH70_2590.
4) D-erythro-3-Methylmalate => 2-Oxobutanoate. 2-Oxobutanoate + CO2 + NADH + H+ <=> D-erythro-3-Methylmalate + NAD+ (R00994, EC 1.1.1.85). Catalysed by 3-isopropylmalate dehydrogenase: GWCH70_2592.

[Further reactions]
* L-Threonine => 2-Oxobutanoate. L-Threonine <=> 2-Oxobutanoate + Ammonia (R00996, EC 4.3.1.19). Catalysed by threonine dehydratase: GWCH70_1584, GWCH70_1852.
* 3-Methyl-2-oxobutanoic acid => L-Valine. L-Valine + H2O + NAD+ <=> 3-Methyl-2-oxobutanoic acid + Ammonia + NADH + H+ (R01434, EC 1.4.1.9). Catalysed by leucine dehydrogenase: GWCH70_2308.
* (S)-3-Methyl-2-oxopentanoic acid => L-Isoleucine. L-Isoleucine + NAD+ + H2O <=> (S)-3-Methyl-2-oxopentanoic acid + Ammonia + NADH + H+ (R02196, EC 1.4.1.9). Catalysed by leucine dehydrogenase: GWCH70_2308.
* L-Leucine <=> 4-Methyl-2-oxopentanoate. L-Leucine + H2O + NAD+ <=> 4-Methyl-2-oxopentanoate + Ammonia + NADH + H+ (R01088, EC 1.4.1.9). Catalysed by leucine dehydrogenase: GWCH70_2308.
* L-Leucine <=> 4-Methyl-2-oxopentanoate. L-Leucine + 2-Oxoglutarate <=> 4-Methyl-2-oxopentanoate + L-Glutamate (R01090, EC 2.6.1.42). Catalysed by branched-chain amino acid aminotransferase: GWCH70_2597.

The pathway described above: Valine, leucine and isoleucine biosynthesis - Geobacillus sp. WCH70
KEGG pathway gwc00290
Class: Metabolism > Amino acid metabolism

[Modules complete in this genome]
* Valine/isoleucine biosynthesis, pyruvate => valine / 2-oxobutanoate => isoleucine (M00019)
* Isoleucine biosynthesis, threonine => 2-oxobutanoate => isoleucine (M00570)
* Leucine biosynthesis, 2-oxoisovalerate => 2-oxoisocaproate (M00432)
